One subsystem of AGORA2 Ralstonia pickettii NBRC 102503, a genome-scale metabolic model of Ralstonia pickettii NBRC 102503, version 2.01: 21 reactions and 31 genes.

1. 5-deoxyadenosine nuclosidase
   5-Deoxyadenosine + Water => 5-deoxyribose + Adenine  (cytosol)

2. acetylornithine transaminase, EC 2.6.1.11
   N(2)-acetyl-L-ornithine + 2-Oxoglutarate <=> 2-acetamido-5-oxopentanoate + L-glutamate  (cytosol)
   Genes: RP3_RS09115

3. glutamate 5-kinase, EC 2.7.2.11
   ATP + L-glutamate => ADP + L-Glutamate 5-phosphate  (cytosol)
   Genes: RP3_RS14875

4. Glutamate-5-semialdehyde dehydrogenase, reversible, EC 1.2.1.41
   L-Glutamate 5-phosphate + proton + Nicotinamide adenine dinucleotide phosphate - reduced <=> L-Glutamate 5-semialdehyde + Nicotinamide adenine dinucleotide phosphate + hydrogenphosphate  (cytosol)
   Genes: RP3_RS10240

5. ornithine transacetylase, EC 2.3.1.35
   N(2)-acetyl-L-ornithine + L-glutamate <=> N-acetyl-L-glutamate(2-) + Ornithine  (cytosol)
   Genes: RP3_RS14800

6. acetylglutamate kinase, EC 2.7.2.8
   N-acetyl-L-glutamate(2-) + ATP => N-acetyl-L-gamma-glutamyl phosphate(3-) + ADP  (cytosol)
   Genes: RP3_RS12810

7. ornithine transaminase, EC 2.6.1.13
   2-Oxoglutarate + Ornithine => L-Glutamate 5-semialdehyde + L-glutamate  (cytosol)
   Genes: RP3_RS18405

8. Adenosylmethionine Decarboxylase, EC 4.1.1.50
   S-Adenosyl-L-methionine + proton => S-Adenosylmethioninamine + Carbon dioxide  (cytosol)
   Genes: RP3_RS06035

9. allophanate hydrolase, EC 3.5.1.54
   Allophanate + Water + 3 proton => 2 Carbon dioxide + 2 Ammonium  (cytosol)
   Genes: RP3_RS10850 and RP3_RS10845

10. arginine decarboxylase, EC 4.1.1.19
   L-arginine + proton => agmatinium(2+) + Carbon dioxide  (cytosol)
   Genes: RP3_RS18865

11. L-Erythro-4-Hydroxyglutamate:2-Oxoglutarate Aminotransferase, EC 2.6.1.1
   2-Oxoglutarate + erythro-4-hydroxy-L-glutamate(1-) => 4-hydroxy-2-oxoglutarate(2-) + L-glutamate  (cytosol)
   Genes: RP3_RS00835 or RP3_RS07650 or RP3_RS12270 or RP3_RS02550 or RP3_RS01870 or RP3_RS04600 or RP3_RS06745 or RP3_RS20290

12. 2-dehydro-3-deoxy-phosphogluconate aldolase, EC 4.1.2.14
   4-hydroxy-2-oxoglutarate(2-) <=> glyoxylate + Pyruvate  (cytosol)
   Genes: RP3_RS06345 and RP3_RS06345

13. methylthioadenosine nucleosidase, EC 3.2.2.16
   5-Methylthioadenosine + Water => 5-Methylthio-D-ribose + Adenine  (cytosol)
   Genes: RP3_RS21095 and RP3_RS21095

14. L-ProlineNADP+ 5-oxidoreductase, EC 1.5.1.2
   Nicotinamide adenine dinucleotide phosphate + L-proline <=> 1-Pyrroline-5-carboxylate + 2 proton + Nicotinamide adenine dinucleotide phosphate - reduced  (cytosol)
   Genes: RP3_RS10075

15. L-Proline,2-oxoglutarate:oxygen oxidoreductase (4-hydroxylating), EC 1.14.11.2
   2-Oxoglutarate + O2 + L-proline => trans-4-hydroxy-L-proline + Carbon dioxide + Succinate  (cytosol)
   Genes: RP3_RS14900

16. Proline dehydrogenase (trans-4-Hydroxy-L-proline), EC 1.5.99.8
   trans-4-hydroxy-L-proline + Flavin adenine dinucleotide oxidized <=> L-1-Pyrroline-3-hydroxy-5-carboxylate + Flavin adenine dinucleotide reduced + proton  (cytosol)
   Genes: RP3_RS20780

17. L-ProlineNAD+ 5-Oxidoreductase, EC 1.5.1.2, 1.5.99.8
   Nicotinamide adenine dinucleotide + L-proline => 1-Pyrroline-5-carboxylate + 2 proton + Nicotinamide adenine dinucleotide - reduced  (cytosol)
   Genes: RP3_RS10075

18. Proline Dehydrogenase, EC 1.5.-.-, 1.5.99.8
   Flavin adenine dinucleotide oxidized + L-proline => 1-Pyrroline-5-carboxylate + Flavin adenine dinucleotide reduced + proton  (cytosol)
   Genes: RP3_RS20780

19. Spermidine acetyltransferase, EC 2.3.1.57
   Acetyl-CoA + Spermidine => N(1)-acetylspermidinium(2+) + Coenzyme A + proton  (cytosol)
   Genes: RP3_RS06705

20. Spermidine acetyltransferase (N8), EC 2.3.1.57, 2.6.1.29
   Acetyl-CoA + Spermidine => Coenzyme A + proton + N(8)-acetylspermidinium(2+)  (cytosol)
   Genes: RP3_RS06705

21. urease, EC 3.5.1.5
   Water + 2 proton + Urea => Carbon dioxide + 2 Ammonium  (cytosol)
   Genes: (RP3_RS10275 and RP3_RS10290 and RP3_RS10280) or (RP3_RS10295 and RP3_RS20370 and RP3_RS20375 and RP3_RS20380)

Subsystem: Arginine and proline metabolism